EMBL GEMs Bdellovibrio bacteriovorus R0: Methionine Metabolism
Organism: Bdellovibrio bacteriovorus R0
19 reactions and 9 genes.
The model file names no subsystems; reactions are grouped by the subsystem or pathway that their identifiers have in BiGG, VMH, KEGG or MetaCyc, so a group may be only a fragment of its pathway.

1. Homoserine O trans acetylase, EC 2.3.1.31
   Acetyl-CoA + L-Homoserine <-> CoA + O Acetyl L homoserine  (cytosol)

2. O acetylhomoserine  thiol  lyase, EC 2.5.1.49
   Hydrogen sulfide + O Acetyl L homoserine -> Acetate + H+ + L-Homocysteine  (cytosol)
   Genes: WP_061834178.1

3. Adenosylhomocysteinase, EC 3.3.1.1
   S-Adenosyl-L-homocysteine + H2O <-> Adenosine + L-Homocysteine  (cytosol)
   Genes: WP_061836438.1

4. Cystathionine beta synthase, EC 4.2.1.22
   L-Homocysteine + L-Serine -> L-Cystathionine + H2O  (cytosol)
   Genes: WP_061834179.1

5. Cystathionine g lyase, EC 4.4.1.1
   L-Cystathionine + H2O -> 2-Oxobutanoate + L-Cysteine + Ammonium  (cytosol)
   Genes: WP_061834178.1

6. Metb1, EC 2.5.1.48
   L-Cysteine + O Acetyl L homoserine -> Acetate + L-Cystathionine + H+  (cytosol)
   Genes: WP_061834178.1

7. O-succinylhomoserine lyase (L-cysteine), EC 2.5.1.48
   L-Cysteine + O-Succinyl-L-homoserine -> L-Cystathionine + H+ + Succinate  (cytosol)
   Genes: WP_061834178.1 or WP_061836002.1

8. Methionine synthase, EC 2.1.1.13
   5-Methyltetrahydrofolate + L-Homocysteine -> H+ + L-Methionine + 5,6,7,8-Tetrahydrofolate  (cytosol)
   Genes: WP_081111738.1 or WP_081111743.1

9. Methionine adenosyltransferase, EC 2.5.1.6
   ATP + H2O + L-Methionine -> S-Adenosyl-L-methionine + Phosphate + Diphosphate  (cytosol)
   Genes: WP_081111839.1

10. Cytosine 5 methyltransferase, EC 2.1.1.37
   S-Adenosyl-L-methionine + Cytosine <-> S-Adenosyl-L-homocysteine + H+ + 5-Methylcytosine  (cytosol)

11. S-adenosylhomocysteine nucleosidase, EC 3.2.2.9
   S-Adenosyl-L-homocysteine + H2O -> Adenine + S-Ribosyl-L-homocysteine  (cytosol)
   Genes: WP_061835148.1

12. Methionine oxidation (spontaneous)
   Hydrogen peroxide + L-Methionine -> H2O + L-Methionine Sulfoxide  (cytosol)
   Genes: none (spontaneous)

13. L-methionine-S-oxide reductase, EC 1.8.4.14
   L-Methionine Sulfoxide + Reduced thioredoxin -> H2O + L-Methionine + Oxidized thioredoxin  (cytosol)
   Genes: WP_081111986.1

14. Methionine oxidation 2 (spontaneous)
   Hydrogen peroxide + L-Methionine -> H2O + L-methionine-R-sulfoxide  (cytosol)
   Genes: none (spontaneous)

15. L-methionine-R-sulfoxide reductase, EC 1.8.4.14
   L-methionine-R-sulfoxide + Reduced thioredoxin -> H2O + L-Methionine + Oxidized thioredoxin  (cytosol)
   Genes: WP_081111986.1

16. METS, EC 2.1.1.13
   5-Methyltetrahydrofolate + L-Homocysteine -> L-Methionine + 5,6,7,8-Tetrahydrofolate  (cytosol)
   Genes: WP_081111743.1

17. Homoserine O-succinyltransferase, EC 2.3.1.46
   L-Homoserine + Succinyl-CoA -> CoA + O-Succinyl-L-homoserine  (cytosol)

18. O-succinylhomoserine lyase (H2S), EC 2.5.1.48
   Hydrogen sulfide + O-Succinyl-L-homoserine -> H+ + L-Homocysteine + Succinate  (cytosol)
   Genes: WP_061834178.1

19. O succinylhomoserine lyase  elimination   reversible, EC 4.2.99.9
   H2O + O-Succinyl-L-homoserine -> 2-Oxobutanoate + H+ + Ammonium + Succinate  (cytosol)
   Genes: WP_061834178.1